reduced_model_S36 (LewisLabUCSD/iCHO3K): PHENYLALANINE METABOLISM
Organism: an organism or community that the file does not name
12 reactions and 34 genes.

1. Phenylacetaldehyde:NAD+ oxidoreductase Phenylalanine metabolism / Styrene degradation EC:1.2.1.5 EC:1.2.1.39 (ALDD19x)
   h2o + nicotinamide adenine dinucleotide + phenylacetaldehyde <-> 2 proton + nicotinamide adenine dinucleotide - reduced + phenylacetic acid  (cytosol)
   Genes: Aldh1a3 or LOC100755596 or LOC100761706 or LOC100768654 or LOC100757658 or LOC100757371 or LOC100768367 or Aldh7a1 or Aldh9a1 or Aldh3b2 or Aldh1a2 or LOC100756470 or Aldh8a1

2. aldehyde dehydrogenase (phenylacetaldehyde, NADP) (ALDD19x_P), EC 1.2.1.19, 1.2.1.5
   h2o + nicotinamide adenine dinucleotide phosphate + phenylacetaldehyde -> 2 proton + nicotinamide adenine dinucleotide phosphate - reduced + phenylacetic acid  (cytosol)
   Genes: Aldh1a3 or LOC100755596 or LOC100757658 or LOC100757371 or Aldh3b2 or LOC100756470

3. L-Metanephrine:Oxygen Oxidoreductase (Deaminating) (Flavin-Containing) (HMR_6747)
   h2o + o2 + metanephrine -> hydrogen peroxide + 3-methoxy-4-hydroxyphenylglycolaldehyde + methylamine  (cytosol)
   Genes: Maob or LOC100760815

4. Catechol O-Methyltransferase (HMR_6755)
   s-adenosyl-l-methionine + 3,4-dihydroxymandelate <-> proton + s-adenosyl-l-homocysteine + 3-methoxy-4-hydroxymandelate  (cytosol)
   Genes: Comt or LOC100751123

5. Peroxidase (HMR_6813)
   proton [cytosol] + 2 h2o [cytosol] + proton [endoplasmic reticulum] + 5,6-Dihydroxyindole [cytosol] <-> hydrogen peroxide [cytosol] + 2 h2o [endoplasmic reticulum] + dopamine o-quinone [cytosol]
   Genes: LOC100757792 or Tpo or Prdx6 or Lpo or Epx

6. phenylalanine transaminase (PHETA1), EC 2.6.1.1, 2.6.1.5, 2.6.1.57
   2-oxoglutarate + l-phenylalanine <-> l-glutamate(1-) + phenylpyruvate  (cytosol)
   Genes: Got1 or Got1l1

7. Phenylpyruvate:oxygen oxidoreductase (hydroxylating,decarboxylating) (PPOR), EC 1.13.11.27
   o2 + phenylpyruvate -> co2 + 2-hydroxyphenylacetate  (cytosol)
   Genes: Hpd or Hpdl

8. phenylalanine transaminase (m) (PHETA1m), EC 2.6.1.1, 2.6.1.5, 2.6.1.57
   2-oxoglutarate + l-phenylalanine <-> l-glutamate(1-) + phenylpyruvate  (mitochondrion)
   Genes: Tat or Got2

9. L-Phenylalanine,tetrahydrobiopterin:oxygen oxidoreductase (4-hydroxylating) (PHETHPTOX2)
   o2 + l-phenylalanine + tetrahydrobiopterin -> l-tyrosine + tetrahydrobiopterin-4a-carbinolamine  (cytosol)
   Genes: Pah

10. L-Tyrosine, L-Dopa:Oxygen Oxidoreductase (HMR_6874)
   o2 + l-tyrosine -> h2o + l-dopaquinone  (cytosol)
   Genes: LOC100752294

11. HMR 6838 (HMR_6838)
   3'-phosphoadenosine 5'-phosphosulfate; (2r,3s,4r,5r)-5-(6-amino-9h-purin-9-yl)-4-hydroxy-2-({[(sulfonatooxy)phosphinato]oxy}methyl)oxolan-3-yl phosphate + reverse-triiodthyronine -> proton + adenosine 3',5'-bismonophosphate + triiodothyronine sulfate  (cytosol)
   Genes: Sult1b1 or LOC100759668 or LOC100753375

12. Steryl-Sulfatase - Reverse-triiodthyronine (HMR_6839)
   h2o + triiodothyronine sulfate -> proton + sulfate + reverse-triiodthyronine  (cytosol)
   Genes: LOC113838854